AGORA2 Bacteroides xylanisolvens CL03T12C04: Reactions with no subsystem
Organism: Bacteroides xylanisolvens CL03T12C04
17 reactions and 11 genes.

1. ATP synthase (four protons for one ATP), periplasmatic
   ADP [cytosol] + 4 H+ [periplasm] + phosphate [cytosol] → ATP [cytosol] + H2O [cytosol] + 3 H+ [cytosol]

2. cytochrome oxidase bd (ubiquinol-8: 2 protons), periplasmatic
   2 H+ [cytosol] + 0.5 O2 [cytosol] + Ubiquinol-8 [cytosol] → H2O [cytosol] + 2 H+ [periplasm] + Ubiquinone-8 [cytosol]

3. Fe2 NAD oxidoreductase
   2 Fe2+ + H+ + NAD+ ⇌ 2 Fe3+ + NADH  (cytosol)
   Genes: HMPREF1074_RS18560

4. bio1
   0.0079397 10-Formyltetrahydrofolate + 0.0079397 2-Demethylmenaquinone 8 + 0.0079397 5-Methyltetrahydrofolate + 0.0079397 acyl carrier protein + 0.0018061 Peptidoglycan polymer (n subunits) + 0.0079397 Adenosylcobalamin + 0.26756 L-alanine + 0.0079397 S-Adenosyl-L-methionine + 0.1934 L-arginine + 0.14833 L-asparagine + 0.14833 L-aspartate + 41.2914 ATP + 0.0079397 calcium(2+) + 0.0079397 Chloride + 0.0085871 cardiolipin (tetraoctadecanoyl, n-C18:0) + 0.0085871 cardiolipin (14-methyl-hexadecanoyl, anteiso-C17) + 0.0085871 cardiolipin (15-methyl-hexadecanoyl, iso-C17) + 0.0079397 CoA + 0.0079397 Co2+ + 0.025039 core oligosaccharide lipid A + 0.026124 CTP + 0.0079397 Cu2+ + 0.056954 L-cysteine + 0.015507 dATP + 0.011368 dCTP + 0.011368 dGTP + DNA replication + 0.02504 dTDP-L-rhamnose + 0.015507 dTTP + 0.0079397 FAD + 0.0079397 Fe2+ + 0.0079397 Fe3+ + 0.261 L-glutamine + 0.261 L-glutamate + 0.40933 Glycine + 0.0079397 Reduced glutathione + 0.042403 GTP + 41.257 H+ + 0.081948 L-histidine + 0.27043 L-isoleucine + 0.0079397 potassium + 0.02504 KDO(2)-lipid IV(A) with laurate + 0.34746 L-leucine + 0.3237 L-lysine + 0.1135 L-methionine + 0.0079397 magnesium + 0.0079397 Mn2+ + 0.0079397 Menaquinone 8 + 0.0079397 NAD+ + 0.0079397 NADP+ + 0.0085871 phosphatidylethanolamine (dioctadecanoyl, n-C18:0) + 0.0085871 Phosphatidylethanolamine (14-methyl-hexadecanoyl, anteiso-C17) + 0.0085871 Phosphatidylethanolamine (15-methyl-hexadecanoyl, iso-C17) + 0.0085871 Phosphatidylglycerol (dioctadecanoyl, n-C18:0) + 0.0085871 Phosphatidylglycerol (14-methyl-hexadecanoyl, anteiso-C17) + 0.0085871 Phosphatidylglycerol (15-methyl-hexadecanoyl, iso-C17) + 0.17619 L-phenylalanine + 0.0079397 Protoheme + 0.16103 L-proline + Protein biosynthesis + 0.0079397 Putrescine + 0.0079397 Pyridoxal 5-phosphate + 0.0079397 Ubiquinone-8 + 0.0079397 Riboflavin + RNA transcription + 0.21675 L-serine + 0.0079397 Siroheme + 0.0079397 sulfate + 0.0079397 Spermidine + 0.0079397 5,6,7,8-Tetrahydrofolate + 0.0079397 Thiamine diphosphate + 0.18684 L-threonine + 0.054496 L-tryptophan + 0.11104 L-tyrosine + 0.0018061 Undecaprenyl diphosphate + 0.028225 UTP + 0.30772 L-valine + 0.0079397 Zinc → 0.0072242 Peptidoglycan polymer (n-1 subunits) + 41.257 ADP + 0.0079397 apoprotein + Produced biomass + 0.0079397 Cobinamide + 0.0079397 5,6-Dimethylbenzimidazole + 45.354 H2O + 41.2491 phosphate + 0.1849 Diphosphate  (cytosol)

5. flavin reductase (NAD), EC 1.5.1.36, 1.5.1.41
   H+ + NADH + Riboflavin → NAD+ + Reduced riboflavin  (cytosol)
   Genes: HMPREF1074_RS02840

6. NADH dehydrogenase (ubiquinone-8 ), EC 1.6.5.3
   H+ + NADH + Ubiquinone-8 → NAD+ + Ubiquinol-8  (cytosol)
   Genes: WP_008021615.1 or HMPREF1074_RS03130 or WP_008025751.1 or HMPREF1074_RS01515 or WP_008021617.1

7. NADH dehydrogenase (ubiquinone-8 & 3.5 protons), periplasmatic
   4.5 H+ [cytosol] + NADH [cytosol] + Ubiquinone-8 [cytosol] → 3.5 H+ [periplasm] + NAD+ [cytosol] + Ubiquinol-8 [cytosol]

8. NADH dehydrogenase (demethylmenaquinone-8 & 0 protons), EC 1.6.5.3
   2-Demethylmenaquinone 8 + H+ + NADH → 2-Demethylmenaquinol 8 + NAD+  (cytosol)
   Genes: WP_008025751.1 or HMPREF1074_RS03130 or WP_008021615.1 or WP_008021617.1 or HMPREF1074_RS01515

9. Ammonia-forming cytochrome c nitrite reductase, periplasmic (Ubiquinol), periplasmatic
   2 H+ [periplasm] + Nitrite [periplasm] + 3 Ubiquinol-8 [cytosol] → 2 H2O [periplasm] + Ammonium [periplasm] + 3 Ubiquinone-8 [cytosol]

10. Cytochrome c nitrite reductase, EC 1.7.2.2
   6 Ferricytochrome c + 2 H2O + Ammonium ⇌ 6 Ferrocytochrome C + 8 H+ + Nitrite  (cytosol)
   Genes: HMPREF1074_RS03655 or HMPREF1074_RS03830

11. sn-glycerol 3-phosphate:quinone oxidoreductase
   Glycerol 3-phosphate + Chinone ⇌ Dihydroxyacetone phosphate + Hydroquinone  (cytosol)
   Genes: WP_008024959.1

12. cytochrome oxidase bd (menaquinol-8: 2 protons), periplasmatic
   2 H+ [cytosol] + Menaquinol 8 [cytosol] + 0.5 O2 [cytosol] → H2O [cytosol] + 2 H+ [periplasm] + Menaquinone 8 [cytosol]

13. NADH dehydrogenase (menaquinone-8 & 0 protons), EC 1.6.5.3
   H+ + Menaquinone 8 + NADH → Menaquinol 8 + NAD+  (cytosol)
   Genes: WP_008021617.1 or HMPREF1074_RS01515 or WP_008025751.1 or HMPREF1074_RS03130 or WP_008021615.1

14. Ammonia-forming cytochrome c nitrite reductase, periplasmic (Menaquinol), periplasmatic
   2 H+ [periplasm] + 3 Menaquinol 8 [cytosol] + Nitrite [periplasm] → 2 H2O [periplasm] + 3 Menaquinone 8 [cytosol] + Ammonium [periplasm]

15. D-glyceraldehyde-3-phosphate:ferredoxin oxidoreductase, irreversible
   Oxidized ferredoxin + Glyceraldehyde 3-phosphate + H2O → 3-Phospho-D-glycerate + Reduced ferredoxin + H+  (cytosol)
   Genes: WP_004313250.1

16. hydrogen:ferredoxin oxidoreductase, EC 1.12.7.2
   Reduced ferredoxin → Oxidized ferredoxin + Hydrogen  (cytosol)

17. hydrogenase (ubiquinone-8: 2 protons), periplasmatic
   Hydrogen [cytosol] + 2 H+ [cytosol] + Ubiquinone-8 [cytosol] → 2 H+ [periplasm] + Ubiquinol-8 [cytosol]